Path2Models BMID000000142650: Cysteine and methionine metabolism
Organism: Chlamydophila pneumoniae (strain LPCoLN)
2 reactions and 2 genes.
The model assigns no subsystems; reactions are grouped by the KEGG pathway of their KEGG reaction, so a group may be only a fragment of its pathway. Arrows are two-way because the pipeline did not curate directions.

1. ATP:L-aspartate 4-phosphotransferase, EC 2.7.2.4
   ATP + L-aspartate(1-) <=> 4-phosphonato-L-aspartic acid(2-) + ADP  (intracellular)
   Genes: CPK_ORF00476

2. L-Aspartate-4-semialdehyde:NADP+ oxidoreductase (phosphorylating), EC 1.2.1.11
   H(+) + 4-phosphonato-L-aspartic acid(2-) + NADPH <=> L-aspartate 4-semialdehyde + NADP(+) + phosphate  (intracellular)
   Genes: CPK_ORF00475

Genes: CPK_ORF00476, CPK_ORF00475